EMBL GEMs Oxalobacter formigenes HOxBLS: Fatty Acid Metabolism
Organism: Oxalobacter formigenes HOxBLS
3 reactions.
The model file names no subsystems; reactions are grouped by the subsystem or pathway that their identifiers have in BiGG, VMH, KEGG or MetaCyc, so a group may be only a fragment of its pathway.

- ATP + 9 CoA + 7 FAD + 8 H2O + 8 NAD+ + Octadecenoate (n-C18:1) -> 9 Acetyl-CoA + AMP + 7 FADH2 + 8 H+ + 8 NADH + Diphosphate in the cytosol. FAO10, no gene assigned.
- ATP + 8 CoA + 7 FAD + 7 H2O + Hexadecanoate (n-C16:0) + 7 NAD+ -> 8 Acetyl-CoA + AMP + 7 FADH2 + 7 H+ + 7 NADH + Diphosphate in the cytosol. Fatty acid oxidation (n-C16:0), no gene assigned.
- ATP + 9 CoA + 8 FAD + 8 H2O + 8 NAD+ + Octadecanoate (n-C18:0) -> 9 Acetyl-CoA + AMP + 8 FADH2 + 8 H+ + 8 NADH + Diphosphate in the cytosol. Fatty acid oxidation (octadecanoate), no gene assigned.